One subsystem of Pantoea.dispersa_4_model (LanCong07/maize), a genome-scale metabolic model of Pantoea dispersa: 4 reactions and 1 gene.
The model file names no subsystems; reactions are grouped by the subsystem or pathway that their identifiers have in BiGG, VMH, KEGG or MetaCyc, so a group may be only a fragment of its pathway.

reaction | equation | compartment | EC | gene rule | PMID
Cystathionine b-lyase | L-Cystathionine + H2O -> L-Homocysteine + Ammonium + Pyruvate | cytosol | 4.4.1.8 | - | -
Methionine synthase | 5-Methyltetrahydrofolate + L-Homocysteine -> H+ + L-Methionine + 5,6,7,8-Tetrahydrofolate | cytosol | 2.1.1.13 | bin1_fa_17 | -
Methionine adenosyltransferase | ATP + H2O + L-Methionine -> S-Adenosyl-L-methionine + Phosphate + Diphosphate | cytosol | 2.5.1.6 | - | -
MS_1 | L-Homocysteine + 5 Methyltetrahydropteroyltri L glutamate C25H36N8O12 <-> Tetrahydropteroyltri L glutamate C24H34N8O12 + L-Methionine | cytosol | - | - | -

Subsystem: Methionine Metabolism